KBase model GCF_000013885.1: Glycolysis / Gluconeogenesis
Organism: Nitrobacter hamburgensis X14
18 reactions and 20 genes.
The model file names no subsystems; reactions are grouped by the subsystem or pathway that their identifiers have in BiGG, VMH, KEGG or MetaCyc, so a group may be only a fragment of its pathway.

reaction | equation | compartment | EC | gene rule | PMID
ATP:oxaloacetate carboxy-lyase (transphosphorylating;phosphoenolpyruvate-forming) | ATP + Oxaloacetate => ADP + CO2 + Phosphoenolpyruvate | cytosol | 4.1.1.49 | NHAM_RS02315 | -
ATP:pyruvate 2-O-phosphotransferase | ATP + Pyruvate <=> ADP + Phosphoenolpyruvate + H+ | cytosol | 2.7.1.40 | NHAM_RS06225 | -
2-phospho-D-glycerate hydro-lyase (phosphoenolpyruvate-forming) | 2-Phospho-D-glycerate <=> H2O + Phosphoenolpyruvate | cytosol | 4.2.1.11 | NHAM_RS08910 | -
Acetaldehyde:NAD+ oxidoreductase | H2O + NAD + Acetaldehyde => NADH + Acetate + 2 H+ | cytosol | 1.2.1.3, 1.2.1.5 | NHAM_RS09430 | -
Acetate:CoA ligase (AMP-forming) | ATP + CoA + Acetate <=> PPi + AMP + Acetyl-CoA + H+ | cytosol | 6.2.1.1 | NHAM_RS13070 and NHAM_RS19220 and NHAM_RS02895 | -
acetyl-CoA:enzyme N6-(dihydrolipoyl)lysine S-acetyltransferase | Acetyl-CoA + Dihydrolipoamide <=> CoA + S-Acetyldihydrolipoamide | cytosol | 2.3.1.12 | NHAM_RS08950 | -
2-(alpha-Hydroxyethyl)thiamine diphosphate:lipoamide | Lipoamide + 2-Hydroxyethyl-ThPP <=> TPP + S-Acetyldihydrolipoamide | cytosol | 1.2.4.1 | NHAM_RS08940 and NHAM_RS08945 | -
pyruvate:thiamin diphosphate acetaldehydetransferase (decarboxylating) | Pyruvate + TPP + H+ => CO2 + 2-Hydroxyethyl-ThPP | cytosol | 1.2.4.1, 2.2.1.6, 4.1.1.1 | (NHAM_RS13945 and NHAM_RS13950) or (NHAM_RS08940 and NHAM_RS08945) | -
(S)-Lactate:NAD+ oxidoreductase | NAD + L-Lactate <=> NADH + Pyruvate + H+ | cytosol | 1.1.1.27 | NHAM_RS05675 | -
glycogen synthase (ADPGlc) | ADPglucose + glycogen(n-1) <=> ADP + Glycogen | cytosol | 2.4.1.21 | NHAM_RS21605 | -
ATP:beta-D-glucose 6-phosphotransferase | ATP + beta-D-Glucose <=> ADP + H+ + beta-D-Glucose 6-phosphate | cytosol | 2.7.1.1, 2.7.1.2 | NHAM_RS22315 | -
beta-D-Glucose 6-phosphate ketol-isomerase | beta-D-Glucose 6-phosphate <=> D-fructose-6-phosphate | cytosol | 5.3.1.9 | NHAM_RS16750 | -
alpha-D-Glucose 6-phosphate ketol-isomerase | D-glucose-6-phosphate <=> beta-D-Glucose 6-phosphate | cytosol | 5.1.3.15, 5.3.1.9 | NHAM_RS16750 | -
2-Phospho-D-glycerate 2,3-phosphomutase | 2-Phospho-D-glycerate <=> 3-Phosphoglycerate | cytosol | 5.4.2.1, 5.4.2.11, 5.4.2.12 | NHAM_RS00795 | -
ATP:3-phospho-D-glycerate 1-phosphotransferase | ATP + 3-Phosphoglycerate <=> ADP + 1,3-Bisphospho-D-glycerate | cytosol | 2.7.2.3 | NHAM_RS18130 | -
D-Glyceraldehyde-3-phosphate:NAD+ oxidoreductase(phosphorylating) | NAD + Phosphate + Glyceraldehyde3-phosphate <=> NADH + H+ + 1,3-Bisphospho-D-glycerate | cytosol | 1.2.1.12, 1.2.1.59 | NHAM_RS18125 | -
D-Glyceraldehyde-3-phosphate:NADP+ oxidoreductase(phosphorylating) | NADPH + H+ + 1,3-Bisphospho-D-glycerate => NADP + Phosphate + Glyceraldehyde3-phosphate | cytosol | 1.2.1.13, 1.2.1.59 | NHAM_RS18125 | -
D-glyceraldehyde-3-phosphate aldose-ketose-isomerase | Glyceraldehyde3-phosphate <=> Glycerone-phosphate | cytosol | 5.3.1.1 | NHAM_RS08875 | -